aliphatic glucosinolate biosynthesis, side chain elongation cycle in an organism or community that the file does not name
Subsystem of filtered-Reactions.tbl (DriesClose/Validation-PaRMMoSaHN), a genome-scale metabolic model of an organism or community that the file does not name. It holds 3 reactions and 1 gene.

- NAD + D-erythro-3-Methylmalate -> CO2 + NADH + 2-Oxobutyrate in the cytosol. (2R,3S)-3-methylmalate:NAD+ oxidoreductase (EC 1.1.1.85), encoded by HFBJIN_01275.
- NAD + 3-Isopropylmalate <-> H+ + NADH + 2-isopropyl-3-oxosuccinate in the cytosol. 3-Isopropylmalate:NAD+ oxidoreductase (EC 1.1.1.85), encoded by HFBJIN_01275.
- NAD + 3-Isopropylmalate -> CO2 + NADH + 4MOP in the cytosol. 3-isopropylmalate dehydrogenase (EC 1.1.1.85), encoded by HFBJIN_01275.